Pantothenate and CoA biosynthesis - Bacillus anthracis A16
KEGG pathway bant00770
Organism: Bacillus anthracis A16 (Prokaryotes > Bacteria > Bacilli > Bacillus)
Projected from a reference pathway through KEGG orthologs, so not all of it need apply to this organism.
Only part of this genome's gene assignments is listed here.
Class: Metabolism > Metabolism of cofactors and vitamins

Coenzyme A biosynthesis, pantothenate => CoA (module M00120, complete in this genome)
Step 1: Pantothenate => D-4'-Phosphopantothenate. ATP + Pantothenate <=> ADP + D-4'-Phosphopantothenate (R03018, EC 2.7.1.33). Catalysed by type III pantothenate kinase: A16_00730; type II pantothenate kinase: A16_29300.
Step 2: D-4'-Phosphopantothenate => (R)-4'-Phosphopantothenoyl-L-cysteine. CTP + D-4'-Phosphopantothenate + L-Cysteine <=> CMP + Diphosphate + (R)-4'-Phosphopantothenoyl-L-cysteine (R04231, EC 6.3.2.5). Catalysed by phosphopantothenoylcysteine decarboxylase / phosphopantothenate---cysteine ligase: A16_40140.
Step 3: (R)-4'-Phosphopantothenoyl-L-cysteine => Pantetheine 4'-phosphate. (R)-4'-Phosphopantothenoyl-L-cysteine <=> Pantetheine 4'-phosphate + CO2 (R03269, EC 4.1.1.36). Catalysed by phosphopantothenoylcysteine decarboxylase / phosphopantothenate---cysteine ligase: A16_40140.
Step 4: Pantetheine 4'-phosphate <=> Dephospho-CoA. ATP + Pantetheine 4'-phosphate <=> Diphosphate + Dephospho-CoA (R03035, EC 2.7.7.3). Catalysed by pantetheine-phosphate adenylyltransferase: A16_41420.
Step 5: Dephospho-CoA => CoA. ATP + Dephospho-CoA <=> ADP + CoA (R00130, EC 2.7.1.24). Catalysed by dephospho-CoA kinase: A16_48190.

Pantothenate biosynthesis, valine/L-aspartate => pantothenate (module M00119, complete in this genome)
Step 1: L-Valine <=> 3-Methyl-2-oxobutanoic acid. L-Valine + 2-Oxoglutarate <=> 3-Methyl-2-oxobutanoic acid + L-Glutamate (R01214, EC 2.6.1.42). Catalysed by branched-chain amino acid aminotransferase: A16_14610, A16_18870.
Step 2: 3-Methyl-2-oxobutanoic acid => 2-Dehydropantoate. 5,10-Methylenetetrahydrofolate + 3-Methyl-2-oxobutanoic acid + H2O <=> Tetrahydrofolate + 2-Dehydropantoate (R01226, EC 2.1.2.11). Catalysed by 3-methyl-2-oxobutanoate hydroxymethyltransferase: A16_16040.
Step 3: 2-Dehydropantoate <=> (R)-Pantoate. Reaction R02472.
Step 4: New starting compound: L-Aspartate => beta-Alanine. L-Aspartate <=> beta-Alanine + CO2 (R00489, EC 4.1.1.11). Catalysed by aspartate 1-decarboxylase: A16_16060.
Step 5: (R)-Pantoate + beta-Alanine => Pantothenate. ATP + (R)-Pantoate + beta-Alanine <=> AMP + Diphosphate + Pantothenate (R02473, EC 6.3.2.1). Catalysed by pantoate--beta-alanine ligase: A16_16050.

Further reactions
* 3-Aminopropanal => beta-Alanine. 3-Aminopropanal + NAD+ + H2O <=> beta-Alanine + NADH + H+ (R00904, EC 1.2.1.3). Catalysed by aldehyde dehydrogenase (NAD+): A16_13400, A16_28640, A16_36160.
* CoA + Apo-[acyl-carrier protein] => Acyl-carrier protein + Adenosine 3',5'-bisphosphate. CoA + Apo-[acyl-carrier protein] <=> Adenosine 3',5'-bisphosphate + Acyl-carrier protein (R01625, EC 2.7.8.7, 2.7.8.-). Catalysed by holo-[acyl-carrier protein] synthase: A16_02670; 4'-phosphopantetheinyl transferase: A16_24080.
* Pyruvate => (S)-2-Acetolactate. (S)-2-Acetolactate + CO2 <=> 2 Pyruvate (R00226, EC 2.2.1.6). Catalysed by acetolactate synthase I/II/III large subunit: A16_09470, A16_14620, A16_18880; acetolactate synthase I/III small subunit: A16_14630, A16_18890.
* (R)-2,3-Dihydroxy-3-methylbutanoate => 3-Methyl-2-oxobutanoic acid. (R)-2,3-Dihydroxy-3-methylbutanoate <=> 3-Methyl-2-oxobutanoic acid + H2O (R04441, EC 4.2.1.9). Catalysed by dihydroxy-acid dehydratase: A16_18910.
* Pantetheine => Pantetheine 4'-phosphate. ATP + Pantetheine <=> ADP + Pantetheine 4'-phosphate (R02971, EC 2.7.1.33). Catalysed by type III pantothenate kinase: A16_00730; type II pantothenate kinase: A16_29300.
* N-((R)-Pantothenoyl)-L-cysteine => (R)-4'-Phosphopantothenoyl-L-cysteine. ATP + N-((R)-Pantothenoyl)-L-cysteine <=> ADP + (R)-4'-Phosphopantothenoyl-L-cysteine (R04391, EC 2.7.1.33). Catalysed by type III pantothenate kinase: A16_00730; type II pantothenate kinase: A16_29300.

Modules complete in this genome
* Valine/isoleucine biosynthesis, pyruvate => valine / 2-oxobutanoate => isoleucine (M00019)
* Pantothenate biosynthesis, valine/L-aspartate => pantothenate (M00119)
* Coenzyme A biosynthesis, pantothenate => CoA (M00120)
